Methylglyoxal Degradation I (SMP0350042, PW355826)

Organism: Escherichia coli ED1a
Category: Metabolite Pathway / Metabolic
Propagated by homology from SMP0002125

Summary
The degradation of methylglyoxal starts with methylglyoxal being degraded by interacting with glutathione and a glyoxalase resulting in the release of a (R)-S-lactoylglutatione. This compound in turn reacts with a water molecule through a glyoxalase II resulting in the releas of glutathione, a hydrogen ion and an R-lactate. The R-lactate in turn reacts with an ubiquinone through a D-lactate dehydrogenase resulting in the release of an ubiquinol and a pyruvate which can then be incorporated the pyruvate metabolism

References
PMID 9047352, PMID 9628737, PMID 9278503, PMID 16738553, PMID 17196158, PMID 6386470, PMID 3882663, PMID 4582730